Transport, Outer Membrane in an organism or community that the file does not name
Subsystem of zhow (y1zh2/the-GEM-of-Kosakonia), a genome-scale metabolic model of an organism or community that the file does not name. It holds 76 reactions and 30 genes.
The model file names no subsystems; reactions are grouped by the subsystem or pathway that their identifiers have in BiGG, VMH, KEGG or MetaCyc, so a group may be only a fragment of its pathway.

1. 1,4-alpha-D-glucan transport via diffusion (extracellular to periplasm) irreversible (14GLUCANtexi), EC 2.4.1.161
   1,4-alpha-D-glucan [extracellular space] => 1,4-alpha-D-glucan [periplasm]
   Genes: orf01528 or orf04022

2. 2-oxobutanoate transport via diffusion (extracellular to periplasm) (2OBUTtex)
   2-Oxobutanoate [extracellular space] <=> 2-Oxobutanoate [periplasm]
   Genes: orf03025

3. 3-methylbutanoic acid transport via diffusion (extracellular to periplasm) (3MBtex)
   3-Methylbutanoic acid [extracellular space] <=> 3-Methylbutanoic acid [periplasm]
   Genes: orf03025

4. 4-hydroxybenzaldehyde transport via diffusion (extracellular to periplasm) (4HBALDtex)
   4-Hydroxybenzaldehyde [extracellular space] <=> 4-Hydroxybenzaldehyde [periplasm]
   Genes: orf03025

5. 4-Hydroxybenzoate transport (extracellular) (4HBZtex)
   4-Hydroxybenzoate [extracellular space] <=> 4-Hydroxybenzoate [periplasm]
   Genes: orf03025

6. N-acetylneuraminate transport via diffusion (extracellular to periplasm) (ACNAMtex)
   N-Acetylneuraminate [extracellular space] <=> N-Acetylneuraminate [periplasm]
   Genes: orf01433 or orf02817 or orf03204

7. Adenosine transport via diffusion (extracellular to periplasm) (ADNtex)
   Adenosine [extracellular space] <=> Adenosine [periplasm]
   Genes: orf03316

8. Ai2 transport, outer membrane (AI2tex)
   (2R,4S)-2-methyl-2,3,3,4-tetrahydroxytetrahydrofuran [extracellular space] <=> (2R,4S)-2-methyl-2,3,3,4-tetrahydroxytetrahydrofuran [periplasm]
   Genes: orf03414

9. Arsenate transporter (extracellular to periplasm) (ASO4tex)
   Arsenate [extracellular space] <=> Arsenate [periplasm]
   Genes: orf03025

10. Butanol transport via diffusion (extracellular to periplasm) (BTOHtex)
   Butanol [extracellular space] <=> Butanol [periplasm]
   Genes: orf03025

11. Benzyl alcohol transport via diffusion (extraorganism to periplasm) (BZALCtex)
   Benzyl alcohol [periplasm] <=> Benzyl alcohol [extracellular space]
   Genes: orf03025

12. Benzaldehyde transport via diffusion (Extra-organism to periplasm) (BZALtex)
   Benzaldehyde [periplasm] <=> Benzaldehyde [extracellular space]
   Genes: orf03025

13. Benzoate transport via diffusion (extracellular to periplasm) (BZtex)
   Benzoate [extracellular space] <=> Benzoate [periplasm]
   Genes: orf03025

14. Chloramphenicol transport via TolC system (CMtpp)
   Chloramphenicol [periplasm] + H+ [periplasm] => Chloramphenicol [extracellular space] + H+ [cytosol]
   Genes: (orf00476 and orf00477 and orf00478) or (orf00592 and orf01200 and orf03235) or (orf00592 and orf03235 and orf03236) or (orf03730 and orf03731 and orf03732)

15. Cromate transport via diffusion (extracellular to periplasm) (CRO4tex)
   Chromate [extracellular space] <=> Chromate [periplasm]
   Genes: orf03025

16. Cupper transport via ton system  extracellular (CU2tonex)
   Copper [extracellular space] + H+ [periplasm] => Copper [periplasm] + H+ [cytosol]
   Genes: orf03028 and orf03029

17. Deoxyadenosine transport via diffusion (extracellular to periplasm) (DADNtex)
   Deoxyadenosine [extracellular space] <=> Deoxyadenosine [periplasm]
   Genes: orf03316

18. Deoxycytidine transport via diffusion (extracellular to periplasm) (DCYTtex)
   Deoxycytidine [extracellular space] <=> Deoxycytidine [periplasm]
   Genes: orf03316

19. Fatty acid (dodecanoate) transport via facilitated irreversible diffusion (extracellular to periplasm) (DDCAtexi)
   Dodecanoate (n-C12:0) [extracellular space] => Dodecanoate (n-C12:0) [periplasm]
   Genes: orf01343

20. Doxorubicin transport via TolC system (DOXRBCNtpp)
   Doxorubicin [periplasm] + H+ [periplasm] => Doxorubicin [extracellular space] + H+ [cytosol]
   Genes: (orf00592 and orf01200 and orf03235) or (orf00592 and orf03235 and orf03236)

21. Deoxyuridine transport via diffusion (extracellular to periplasm) (DURItex)
   Deoxyuridine [extracellular space] <=> Deoxyuridine [periplasm]
   Genes: orf03316

22. FAD transport, outer membrane (FADtex)
   FAD [periplasm] <=> FAD [extracellular space]
   Genes: orf03414

23. Ferric-dicitrate transport via ton system (extracellular) (FE3DCITtonex)
   Fe(III)dicitrate [extracellular space] + H+ [periplasm] => Fe(III)dicitrate [periplasm] + H+ [cytosol]
   Genes: (orf00620 and orf00621) or (orf03028 and orf03029) or (orf00620 and orf00621 and orf02069) or (orf02231 and orf03028 and orf03029)

24. Ferric 2,3-dihydroxybenzoylserine transport via ton system (extracellular) (FE3DHBZStonex)
   Ferric 2,3-dihydroxybenzoylserine [extracellular space] + H+ [periplasm] => Ferric 2,3-dihydroxybenzoylserine [periplasm] + H+ [cytosol]
   Genes: (orf00620 and orf00621) or (orf03028 and orf03029) or (orf00620 and orf00621 and orf01474) or (orf00620 and orf00621 and orf02069) or (orf00620 and orf00621 and orf01474 and orf02069)

25. Fe-enterobactin transport via ton system (extracellular) (FEENTERtonex)
   Fe-enterobactin [extracellular space] + H+ [periplasm] => Fe-enterobactin [periplasm] + H+ [cytosol]
   Genes: (orf03028 and orf03029) or (orf00620 and orf00621 and orf03170) or (orf00620 and orf00621 and orf02069 and orf03170)

26. Ferroxamine transport via ton system (extracellular) (FEOXAMtonex)
   Generic ferrioxamine-Fe-III [extracellular space] + H+ [periplasm] => Generic ferrioxamine-Fe-III [periplasm] + H+ [cytosol]
   Genes: (orf03028 and orf03029) or (orf00620 and orf00621 and orf02069) or (orf00620 and orf00621 and orf03535) or (orf00620 and orf00621 and orf03738) or (orf03028 and orf03029 and orf03738) or (orf00620 and orf00621 and orf02069 and orf03535)

27. FMN transport, outer membrane (FMNtex)
   FMN C17H19N4O9P [periplasm] <=> FMN C17H19N4O9P [extracellular space]
   Genes: orf03414

28. Fusidic acid transport via TolC system (FUSAtpp)
   Fusidic acid [periplasm] + H+ [periplasm] => Fusidic acid [extracellular space] + H+ [cytosol]
   Genes: (orf00592 and orf01200 and orf03235) or (orf00592 and orf03235 and orf03236)

29. Guanine transport via diffusion (extracellular to periplasm) (GUAtex)
   Guanine [extracellular space] <=> Guanine [periplasm]
   Genes: orf03025 or orf03316

30. Hexadecanoate transport via facilitated irreversible diffusion (extracellular to periplasm) (HDCAtexi)
   Hexadecanoate (n-C16:0) [extracellular space] => Hexadecanoate (n-C16:0) [periplasm]
   Genes: orf01343

31. Hexadecenoate transport via facilitated irreversible diffusion (extracellular to periplasm) (HDCEAtexi)
   Hexadecenoate (n-C16:1) [extracellular space] => Hexadecenoate (n-C16:1) [periplasm]
   Genes: orf01343

32. 4-hydroxyphenylacetate transport via diffusion (extracellular to periplasm) (HPAtex)
   4-Hydroxyphenylacetate [extracellular space] <=> 4-Hydroxyphenylacetate [periplasm]
   Genes: orf03414

33. Isobutyrate transport via diffusion (extracellular to periplasm) (IBTtex)
   Isobutyrate [extracellular space] <=> Isobutyrate [periplasm]
   Genes: orf03025

34. Inosine transport via diffusion (extracellular to periplasm) (INStex)
   Inosine [extracellular space] <=> Inosine [periplasm]
   Genes: orf03316

35. L-cysteate transport via ABC system  (extracellular to periplasm) (LCYSTtex)
   L-Cysteate [extracellular space] <=> L-Cysteate [periplasm]
   Genes: orf03025

36. Maltohexaose transport via diffusion (extracellular to periplasm) irreversible (MALTHXtexi)
   Maltohexaose [extracellular space] => Maltohexaose [periplasm]
   Genes: orf01528 or orf04022

37. MaltopentaoseMaltotriose transport via diffusion (extracellular to periplasm) irreversible (MALTPTtexi)
   Maltopentaose [extracellular space] => Maltopentaose [periplasm]
   Genes: orf01528 or orf04022

38. Maltotriose transport via diffusion (extracellular to periplasm) irreversible (MALTTRtexi)
   Maltotriose [extracellular space] => Maltotriose [periplasm]
   Genes: orf01528 or orf04022

39. MaltotetraoseMaltotriose transport via diffusion (extracellular to periplasm) irreversible (MALTTTRtexi)
   Maltotetraose [extracellular space] => Maltotetraose [periplasm]
   Genes: orf01528 or orf04022

40. MaltoseMaltotriose transport via diffusion (extracellular to periplasm) irreversible (MALTtexi)
   Maltose [extracellular space] => Maltose [periplasm]
   Genes: orf01528 or orf04022

41. 1-O-methyl-Beta-D-glucuronate via diffusion (extracellular) (METGLCURtex)
   1-O-methyl-Beta-D-glucuronate [extracellular space] <=> 1-O-methyl-Beta-D-glucuronate [periplasm]
   Genes: orf03414

42. Nitrogen exchange, diffusion (extra-organism to periplasm) (N2tex)
   Nitrogen [extracellular space] <=> Nitrogen [periplasm]
   Genes: orf03025

43. Octadecanoate transport via facilitated irreversible diffusion (extracellular to periplasm) (OCDCAtexi)
   Octadecanoate (n-C18:0) [extracellular space] => Octadecanoate (n-C18:0) [periplasm]
   Genes: orf01343

44. Octadecenoate (n-C18:1) transport via facilitated irreversible diffusion (extracellular to periplasm) (OCDCEAtexi)
   Octadecenoate (n-C18:1) [extracellular space] => Octadecenoate (n-C18:1) [periplasm]
   Genes: orf01343

45. Oxalate:Formate antiporter (extracellular to periplasm) (OXFOtex)
   Oxalate [extracellular space] <=> Oxalate [periplasm]
   Genes: orf03025

46. Heme ton dependend transport system  extracellular to periplasm (PHEMEtonex)
   H+ [periplasm] + Protoheme [extracellular space] => H+ [cytosol] + Protoheme [periplasm]
   Genes: orf03028 and orf03029 and orf03389

47. Propanol transport via diffusion (extracellular to periplasm) (PPOHtex)
   1-Propanol [extracellular space] <=> 1-Propanol [periplasm]
   Genes: orf03025

48. Pentanoate transport via diffusion (extracellular to periplasm) (PTAtex)
   Pentanoate [extracellular space] <=> Pentanoate [periplasm]
   Genes: orf03025

49. Salmochelin S4 Fe III transport via ton system extracellular (SALCHS4FEtonex)
   H+ [periplasm] + Salmochelin-S4-Fe-III [extracellular space] => H+ [cytosol] + Salmochelin-S4-Fe-III [periplasm]
   Genes: (orf00620 and orf00621) or (orf00620 and orf00621 and orf02069) or (orf00620 and orf00621 and orf01474 and orf02069) or (orf00620 and orf00621 and orf02069 and orf03170)

50. Siroheme ton dependend transport system  extracellular to periplasm (SHEMEtonex)
   H+ [periplasm] + Siroheme [extracellular space] => H+ [cytosol] + Siroheme [periplasm]
   Genes: orf03028 and orf03029 and orf03389

51. Toluene  outer membrane porin transport (TOLtex)
   Toluene [extracellular space] <=> Toluene [periplasm]
   Genes: orf03025

52. Tetradecanoate transport via facilitated irreversible diffusion (extracellular to periplasm) (TTDCAtexi)
   Tetradecanoate (n-C14:0) [extracellular space] => Tetradecanoate (n-C14:0) [periplasm]
   Genes: orf01343

53. Tetradecenoate transport via facilitated irreversible diffusion (extracellular to periplasm) (TTDCEAtexi)
   Tetradecenoate (n-C14:1) [extracellular space] => Tetradecenoate (n-C14:1) [periplasm]
   Genes: orf01343

54. Tetracycline transport via TolC system (TTRCYCtpp)
   H+ [periplasm] + Tetracycline [periplasm] => H+ [cytosol] + Tetracycline [extracellular space]
   Genes: (orf00476 and orf00477 and orf00478) or (orf00592 and orf01200 and orf03235) or (orf00592 and orf03235 and orf03236) or (orf03730 and orf03731 and orf03732)

55. Uridine transport via diffusion (extracellular to periplasm) (URItex)
   Uridine [extracellular space] <=> Uridine [periplasm]
   Genes: orf03316

56. Novobiocin transport via diffusion (extracellular to periplasm) (NOVBCNtex)
   Novobiocin [extracellular space] <=> Novobiocin [periplasm]
   Genes: none (spontaneous)

57. Novobiocin transport via TolC system (NOVBCNtpp)
   H+ [periplasm] + Novobiocin [periplasm] => H+ [cytosol] + Novobiocin [extracellular space]
   Genes: (orf00592 and orf01200 and orf03235) or (orf00592 and orf03235 and orf03236)

Boundary reactions, extracellular space, both ways: 2,5-diketo-D-gluconate; 2-Dehydro-D-gluconate; 3,4-Dihydroxybenzoate; 4 Oxopentanoate; Ampicillin; L-Carnosine; Choline sulfate; Creatine cytosol; D-Lysine; Glycylglycine; Bicarbonate; Leucylleucine; M-Xylene; P-methyltoluene; Vanillin; Vanillate.

Boundary reactions, periplasm, both ways: Indole 3 acetate; 3 Hydroxy 4Z decenic acid.

Boundary reactions, extracellular space, leaves the system: 2 4 6 Trinitrotoluene.

Genes: orf01528, orf04022, orf03025, orf01433, orf02817, orf03204, orf03316, orf03414, orf00476, orf00477, orf00478, orf00592, orf01200, orf03235, orf03236, orf03730, orf03731, orf03732, orf03028, orf03029, orf01343, orf00620, orf00621, orf02069, orf02231, orf01474, orf03170, orf03535, orf03738, orf03389